Metabolism of xenobiotics by cytochrome P450 in Streptococcus sp. FDAARGOS_520
Subsystem of 2420308.3 (emmamglass/Bacterial_Pathogens_GENRE_Database), a genome-scale metabolic model of Streptococcus sp. FDAARGOS_520. It holds 21 reactions and 7 genes.
The model file names no subsystems; reactions are grouped by the subsystem or pathway that their identifiers have in BiGG, VMH, KEGG or MetaCyc, so a group may be only a fragment of its pathway.
Gene identifiers with a prefix, such as sag:SAG0054, appear to be sequence matches in KEGG and can belong to other species.

1. Trichloroethanol:NAD+ oxidoreductase, EC 1.1.1.1
   Chloral hydrate + NADH + H+ ⇌ Trichloroethanol + H2O + NAD  (cytosol)
   Genes: sag:SAG0054 or sag:SAG0428 or std:SPPN_10495

2. glutathione-S-transferase, EC 2.5.1.18
   GSH + 2,3-Epoxyaflatoxin B1 ⇌ Aflatoxin B1exo-8,9-epoxide-GSH  (cytosol)
   Genes: sas:SAS0873 or skh:STH12_03033

3. 1,1-Dichloroethylene-Epoxide:Glutathione S-(Chloroepoxyethyl)Transferase [2-(S-Glutathionyl)Acetyl-Chloride-Forming], EC 2.5.1.18
   2,2-Dichlorooxirane + GSH ⇌ 2-(S-Glutathionyl)acetyl chloride + Cl- + H+  (cytosol)
   Genes: sas:SAS0873 or skh:STH12_03033

4. Trichloroethene:Glutathione S-(1,2-Dichlorovinyl)Transferase, EC 2.5.1.18
   TCE + GSH ⇌ DCVG + H+ + Cl-  (cytosol)
   Genes: sas:SAS0873 or skh:STH12_03033

5. 2-(S-Glutathionyl)Acetyl-Chloride:Glutathione 2-(S-Glutathionyl)Acetyltransferase, EC 2.5.1.18
   GSH + 2-(S-Glutathionyl)acetyl chloride ⇌ 2-(S-Glutathionyl)acetyl glutathione + H+ + Cl-  (cytosol)
   Genes: sas:SAS0873 or skh:STH12_03033

6. Chloroacetyl-Chloride:Glutathione S-Chloroacetyltransferase, EC 2.5.1.18
   Chloroacetyl chloride + GSH ⇌ S-(2-Chloroacetyl)glutathione + H+ + Cl-  (cytosol)
   Genes: sas:SAS0873 or skh:STH12_03033

7. 1-Nitro-5-Hydroxy-6-Glutathionyl-5,6-Dihydronaphthalene Glutathione-Lyase (Epoxide-Forming), EC 2.5.1.18
   1-Nitronaphthalene-5,6-oxide + GSH ⇌ 1-Nitro-5-hydroxy-6-glutathionyl-5,6-dihydronaphthalene  (cytosol)
   Genes: sas:SAS0873 or skh:STH12_03033

8. 1-Nitro-7-Hydroxy-8-Glutathionyl-7,8-Dihydronaphthalene Glutathione-Lyase (Epoxide-Forming), EC 2.5.1.18
   1-Nitronaphthalene-7,8-oxide + GSH ⇌ 1-Nitro-7-hydroxy-8-glutathionyl-7,8-dihydronaphthalene  (cytosol)
   Genes: sas:SAS0873 or skh:STH12_03033

9. 2,3-Dihydro-2-S-Glutathionyl-3-Hydroxy Bromobenzene Glutathione-Lyase (Epoxide-Forming), EC 2.5.1.18
   Bromobenzene-2,3-oxide + GSH ⇌ 2,3-Dihydro-2-S-glutathionyl-3-hydroxy bromobenzene  (cytosol)
   Genes: sas:SAS0873 or skh:STH12_03033

10. 7,8-dihydro-7-hydroxy-8-S-glutathionyl-benzo[a]pyrene hydrolase, EC 2.5.1.18
   Benzo[a]pyrene-cis-7,8-dihydrodiol + GSH ⇌ 7,8-Dihydro-7-hydroxy-8-S-glutathionyl-benzo[a]pyrene + H2O  (cytosol)
   Genes: sas:SAS0873 or skh:STH12_03033

11. (1S)-Hydroxy-(2S)-Glutathionyl-1,2-Dihydronaphthalene Glutathione-Lyase (Epoxide-Forming), EC 2.5.1.18
   (1S,2R)-Naphthalene epoxide + GSH ⇌ (1S)-Hydroxy-(2S)-glutathionyl-1,2-dihydronaphthalene  (cytosol)
   Genes: sas:SAS0873 or skh:STH12_03033

12. S-(2,2-Dichloro-1-Hydroxy)Ethyl-Glutathione 2,2-Dichloroacetaldehyde-Lyase (Glutathione-Forming), EC 2.5.1.18
   2,2-Dichloroacetaldehyde + GSH ⇌ S-(2,2-Dichloro-1-hydroxy)ethyl glutathione  (cytosol)
   Genes: sas:SAS0873 or skh:STH12_03033

13. 4,5-Dihydro-4-Hydroxy-5-S-Glutathionyl-Benzo[A]Pyrene Glutathione-Lyase (Epoxide-Forming), EC 2.5.1.18
   Benzo[a]pyrene-4,5-oxide + GSH ⇌ 4,5-Dihydro-4-hydroxy-5-S-glutathionyl-benzo[a]pyrene  (cytosol)
   Genes: sas:SAS0873 or skh:STH12_03033

14. 2-Bromoacetaldehyde:Glutathione S-(Formylmethyl)Transferase, EC 2.5.1.18
   2-Bromoacetaldehyde + GSH ⇌ HBr + S-(Formylmethyl)glutathione + H+  (cytosol)
   Genes: sas:SAS0873 or skh:STH12_03033

15. 1,2-Dibromoethane:Glutathione Ethylenetransferase, EC 2.5.1.18
   1,2-Dibromoethane + GSH ⇌ Glutathione episulfonium ion + H+ + 2 HBr  (cytosol)
   Genes: sas:SAS0873 or skh:STH12_03033

16. (1R)-Glutathionyl-(2R)-Hydroxy-1,2-Dihydronaphthalene Glutathione-Lyase (Epoxide-Forming), EC 2.5.1.18
   GSH + (1S,2R)-Naphthalene epoxide ⇌ (1R)-Glutathionyl-(2R)-hydroxy-1,2-dihydronaphthalene  (cytosol)
   Genes: sas:SAS0873 or skh:STH12_03033

17. 3,4-Dihydro-3-Hydroxy-4-S-Glutathionyl Bromobenzene Glutathione-Lyase (Epoxide-Forming), EC 2.5.1.18
   Bromobenzene-3,4-oxide + GSH ⇌ 3,4-Dihydro-3-hydroxy-4-S-glutathionyl bromobenzene  (cytosol)
   Genes: sas:SAS0873 or skh:STH12_03033

18. 1-Nitro-5-Glutathionyl-6-Hydroxy-5,6-Dihydronaphthalene Glutathione-Lyase (Epoxide-Forming), EC 2.5.1.18
   GSH + 1-Nitronaphthalene-5,6-oxide ⇌ 1-Nitro-5-glutathionyl-6-hydroxy-5,6-dihydronaphthalene  (cytosol)
   Genes: sas:SAS0873 or skh:STH12_03033

19. (1R)-Hydroxy-(2R)-Glutathionyl-1,2-Dihydronaphthalene Glutathione-Lyase (Epoxide-Forming), EC 2.5.1.18
   (1R,2S)-Naphthalene epoxide + GSH ⇌ (1R)-Hydroxy-(2R)-glutathionyl-1,2-dihydronaphthalene  (cytosol)
   Genes: sas:SAS0873 or skh:STH12_03033

20. 1-Nitro-7-Glutathionyl-8-Hydroxy-7,8-Dihydronaphthalene Glutathione-Lyase (Epoxide-Forming), EC 2.5.1.18
   GSH + 1-Nitronaphthalene-7,8-oxide ⇌ 1-Nitro-7-glutathionyl-8-hydroxy-7,8-dihydronaphthalene  (cytosol)
   Genes: sas:SAS0873 or skh:STH12_03033

21. 1,2-Dihydronaphthalene-1,2-diol dehydrogenase, EC 1.3.1.20
   1,2-Dihydronaphthalene-1,2-diol + NADP → 1,2-Naphthalenediol + NADPH + H+  (cytosol)
   Genes: ppy:PPE_00921 or pta:HPL003_12505